Pentose and glucuronate interconversions in an organism or community that the file does not name
Subsystem of target_model_Cluster22_t1pks (kaist-sbml/gem), a genome-scale metabolic model of an organism or community that the file does not name. It holds 4 reactions and 3 genes.

1. 2,5-dioxopentanoate:NADP+ 5-oxidoreductase (R00264)
   Nicotinamide adenine dinucleotide phosphate + H2O + 2,5-dioxopentanoate <=> 2-Oxoglutarate + 2 H+ + Nicotinamide adenine dinucleotide phosphate - reduced  (cytoplasm)
   Genes: XNR_RS19840

2. ATP:D-ribulose 5-phosphotransferase (R01526)
   ADP + H+ + D-Ribulose 5-phosphate <=> D-ribulose + ATP  (cytoplasm)
   Genes: XNR_RS16435

3. ATP:L-ribulose 5-phosphotransferase (R02439)
   L-ribulose 5-phosphate(2-) + H+ + ADP <=> ATP + L-ribulose  (cytoplasm)
   Genes: XNR_RS16435

4. L-Arabinose aldose-ketose-isomerase (R01761)
   L-ribulose <=> L-Arabinose  (cytoplasm)
   Genes: XNR_RS16430

Genes: XNR_RS16430, XNR_RS19840, XNR_RS16435